Nucleotide Salvage Pathway in an organism or community that the file does not name
Subsystem of NGO_556 (aimeepotter/Gc_GENRE_2022), a genome-scale metabolic model of an organism or community that the file does not name. It holds 54 reactions and 20 genes.
The model file names no subsystems; reactions are grouped by the subsystem or pathway that their identifiers have in BiGG, VMH, KEGG or MetaCyc, so a group may be only a fragment of its pathway.

- AMP + ATP ⇌ 2 ADP in the cytosol. Adenylate kinase (EC 2.7.4.3), encoded by NGO0400.
- AMP + GTP ⇌ ADP + GDP in the cytosol. Adentylate kinase (GTP) (EC 2.7.4.10, 2.7.4.4), encoded by NGO0400.
- Adenine + 5-Phospho-alpha-D-ribose-1-diphosphate ⇌ AMP + Diphosphate in the cytosol. Adenine phosphoribosyltransferase (EC 2.4.2.7, 2.4.2.8), encoded by NGO1311.
- ATP + H2O + H → ITP + Ammonium in the cytosol. ATP amine hydrolysis (spontaneous) (EC 3.5.4.17, 3.5.4.18), encoded by Sgene.
- AMP + ITP ⇌ ADP + IDP in the cytosol. Adentylate kinase (ITP), encoded by NGO0400.
- H2O + ITP → H + IDP + Phosphate in the cytosol. Nucleoside-triphosphatase (ITP) (EC 3.6.1, 3.6.1.5), encoded by NGO0221.
- H2O + ITP → H + IMP + Diphosphate in the cytosol. Nucleoside triphosphate pyrophosphorylase (itp) (EC 3.6.1.-, 3.6.1.8, 3.6.1.9), encoded by NGO0221.
- H2O + IMP → Inosine + Phosphate in the cytosol. 5'-nucleotidase (IMP) (EC 3.1.3.5, 3.1.3.99), encoded by NGO1058.
- ATP + CMP ⇌ ADP + CDP in the cytosol. Cytidylate kinase (CMP) (EC 2.7.4.14, 2.7.4.25), encoded by NGO0605.
- ATP + CDP ⇌ ADP + CTP in the cytosol. Nucleoside-diphosphate kinase (ATP:CDP) (EC 2.7.4.6), encoded by NGO0597.
- CTP + H2O → CDP + H + Phosphate in the cytosol. Nucleoside-triphosphatase (CTP) (EC 3.6.1.15, 3.6.1.5), encoded by NGO0221.
- CDP + Reduced-thioredoxin → dCDP + H2O + Oxidized-thioredoxin in the cytosol. Ribonucleoside-diphosphate reductase (CDP) (EC 1.17.4.1), encoded by NGO0614 and NGO0615.
- ATP + dCMP ⇌ ADP + dCDP in the cytosol. Cytidylate kinase (dCMP) (EC 2.7.4.13, 2.7.4.14, 2.7.4.25), encoded by NGO0605.
- ATP + dCDP ⇌ ADP + dCTP in the cytosol. Nucleoside-diphosphate kinase (ATP:dCDP) (EC 2.7.4.6), encoded by NGO0597.
- dCTP + H2O + H → dUTP + Ammonium in the cytosol. DCTP deaminase (EC 3.5.4.13), encoded by NGO0421.
- dUTP + H2O → dUMP + H + Diphosphate in the cytosol. DUTP diphosphatase (EC 3.6.1.-, 3.6.1.23, 3.6.1.9), encoded by NGO0459.
- dUMP + 5-10-Methylenetetrahydrofolate → 7-8-Dihydrofolate + dTMP in the cytosol. Thymidylate synthase (EC 2.1.1.45), encoded by NGO1357.
- ATP + dTMP ⇌ ADP + dTDP in the cytosol. DTMP kinase (EC 2.7.4.12, 2.7.4.13, 2.7.4.9), encoded by NGO0239.
- ATP + dTDP ⇌ ADP + dTTP in the cytosol. Nucleoside-diphosphate kinase (ATP:dTDP) (EC 2.7.4.6), encoded by NGO0597.
- dTMP + H2O → Phosphate + Thymidine in the cytosol. 5'-nucleotidase (dTMP) (EC 3.1.3.35, 3.1.3.5, 3.1.3.89), encoded by NGO1058.
- ATP + dUMP ⇌ ADP + dUDP in the cytosol. Uridylate kinase (dUMP) (EC 2.7.4.13, 2.7.4.4, 2.7.4.9), encoded by NGO0239.
- ATP + dUDP ⇌ ADP + dUTP in the cytosol. Nucleoside-diphosphate kinase (ATP:dUDP) (EC 2.7.4.6), encoded by NGO0597.
- CTP + H2O → CMP + H + Diphosphate in the cytosol. Nucleoside triphosphate pyrophosphorylase (ctp) (EC 3.6.1.65, 3.6.1.8, 3.6.1.9), encoded by NGO0221.
- ATP + dAMP ⇌ ADP + dADP in the cytosol. Deoxyadenylate kinase (EC 2.7.4.11, 2.7.4.13, 2.7.4.3), encoded by NGO0400.
- ATP + dADP ⇌ ADP + dATP in the cytosol. Nucleoside-diphosphate kinase (ATP:dADP) (EC 2.7.4.6), encoded by NGO1881 or NGO0597.
- dATP + H2O + H → dITP + Ammonium in the cytosol. DATP amine hydrolysis (spontaneous), encoded by Sgene.
- dITP + H2O → dIMP + H + Diphosphate in the cytosol. Nucleoside triphosphate pyrophosphorylase (ditp) (EC 3.6.1.-, 3.6.1.66), encoded by NGO0221.
- ATP + dGMP ⇌ ADP + dGDP in the cytosol. Deoxyguanylate kinase (dGMP:ATP) (EC 2.7.4.12, 2.7.4.13, 2.7.4.8), encoded by NGO1310.
- ATP + dGDP ⇌ ADP + dGTP in the cytosol. Nucleoside-diphosphate kinase (ATP:dGDP) (EC 2.7.4.6), encoded by NGO1881 or NGO0597.
- GTP + H2O + H → Ammonium + XTP in the cytosol. GTP amine hydrolysis (spontaneous), encoded by Sgene.
- H2O + XTP → H + Diphosphate + Xanthosine-5-phosphate in the cytosol. Nucleoside triphosphate pyrophosphorylase (xtp) (EC 3.6.1.-, 3.6.1.66), encoded by NGO0221.
- H2O + Xanthosine-5-phosphate → Phosphate + Xanthosine in the cytosol. 5'-nucleotidase (XMP) (EC 3.1.3.5), encoded by NGO1058.
- Guanine + 5-Phospho-alpha-D-ribose-1-diphosphate → GMP + Diphosphate in the cytosol. Guanine phosphoribosyltransferase (EC 2.4.2.22, 2.4.2.7, 2.4.2.8), encoded by NGO2035 or NGO1311.
- ATP + GMP ⇌ ADP + GDP in the cytosol. Guanylate kinase (GMP:ATP) (EC 2.7.4.8), encoded by NGO1310.
- GMP + H2O → Guanosine + Phosphate in the cytosol. 5'-nucleotidase (GMP) (EC 3.1.3.5), encoded by NGO1058.
- Hypoxanthine + 5-Phospho-alpha-D-ribose-1-diphosphate → IMP + Diphosphate in the cytosol. Hypoxanthine phosphoribosyltransferase (Hypoxanthine) (EC 2.4.2.8), encoded by NGO2035.
- ATP + GDP ⇌ ADP + GTP in the cytosol. Nucleoside-diphosphate kinase (ATP:GDP) (EC 2.7.4.6), encoded by NGO1881 or NGO0597.
- ATP + UDP ⇌ ADP + UTP in the cytosol. Nucleoside-diphosphate kinase (ATP:UDP) (EC 2.7.4.6), encoded by NGO0597.
- ATP + H + Nicotinate-D-ribonucleotide ⇌ Deamino-NAD + Diphosphate in the cytosol. Nicotinate-nucleotide adenylyltransferase (EC 2.7.7.1, 2.7.7.18), encoded by NGO2080.
- dCMP + H2O → Deoxycytidine + Phosphate in the cytosol. 5'-nucleotidase (dCMP) (EC 3.1.3.5, 3.1.3.89), encoded by NGO1058.
- CMP + H2O → Cytidine + Phosphate in the cytosol. 5'-nucleotidase (CMP) (EC 3.1.3.5, 3.1.3.91), encoded by NGO1058.
- dAMP + H2O → Deoxyadenosine + Phosphate in the cytosol. 5'-nucleotidase (dAMP) (EC 3.1.3.5, 3.1.3.89), encoded by NGO1058.
- AMP + H2O → Adenosine + Phosphate in the cytosol. 5'-nucleotidase (AMP) (EC 3.1.3.5), encoded by NGO1058.
- dGMP + H2O → Deoxyguanosine + Phosphate in the cytosol. 5'-nucleotidase (dGMP) (EC 3.1.3.5, 3.1.3.89), encoded by NGO1058.
- GTP + H2O → GDP + H + Phosphate in the cytosol. Nucleoside-triphosphatase (GTP) (EC 3.6.1.15, 3.6.1.5, 3.6.5.1), encoded by NGO0221.
- GTP + H2O → GMP + H + Diphosphate in the cytosol. Nucleoside triphosphate pyrophosphorylase (gtp) (EC 3.6.1.-, 3.6.1.8, 3.6.1.9), encoded by NGO0221.
- ADP + Reduced-thioredoxin → dADP + H2O + Oxidized-thioredoxin in the cytosol. Ribonucleoside-diphosphate reductase (ADP) (EC 1.17.4.1), encoded by NGO0614 and NGO0615.
- GDP + Reduced-thioredoxin → dGDP + H2O + Oxidized-thioredoxin in the cytosol. Ribonucleoside-diphosphate reductase (GDP) (EC 1.17.4.1), encoded by NGO0614 and NGO0615.
- Reduced-thioredoxin + UDP → dUDP + H2O + Oxidized-thioredoxin in the cytosol. Ribonucleoside-diphosphate reductase (UDP) (EC 1.17.4.1), encoded by NGO0614 and NGO0615.
- 5-Phospho-alpha-D-ribose-1-diphosphate + Uracil → Diphosphate + UMP in the cytosol. Uracil phosphoribosyltransferase (EC 2.4.2.9), encoded by NGO0353.
- H2O + UMP → Phosphate + Uridine in the cytosol. 5'-nucleotidase (UMP) (EC 3.1.3.5), encoded by NGO1058.
- ATP + UMP ⇌ ADP + UDP in the cytosol. UMP kinase (EC 2.7.4.14, 2.7.4.22, 2.7.4.4), encoded by NGO1973 or NGO0605.
- 5-Phospho-alpha-D-ribose-1-diphosphate + Xanthine → Diphosphate + Xanthosine-5-phosphate in the cytosol. Xanthine phosphoribosyltransferase (EC 2.4.2.22, 2.4.2.8), encoded by NGO2035.
- P1,P4-Bis(5'-adenosyl) tetraphosphate + H2O → 2 ADP + 2 H in the cytosol. Ap4A hydrolase (EC 3.6.1.41), encoded by NGO0231.